AGORA2 Staphylococcus aureus M0077: CoA synthesis
Organism: Staphylococcus aureus M0077
11 reactions and 10 genes.

- apoprotein + CoA → acyl carrier protein + H+ + adenosine 3,5-bismonophosphate(4-) in the cytosol. acyl-carrier protein synthase (EC 2.7.8.7), encoded by UG1_RS17260. MetaNetX MNXR81542.
- 3-methyl-2-oxobutanoate + H2O + 5,10-Methylenetetrahydrofolate → 2-Dehydropantoate + 5,6,7,8-Tetrahydrofolate in the cytosol. 3-methyl-2-oxobutanoate hydroxymethyltransferase (EC 2.1.2.11), encoded by 1158509.3.429.peg. MetaNetX MNXR3626.
- 2-Dehydropantoate + H+ + NADPH → NADP+ + (R)-Pantoate in the cytosol. 2-dehydropantoate 2-reductase (EC 1.1.1.169), encoded by 1158509.3.277.peg or 1158509.3.430.peg.
- beta-alanine + ATP + (R)-Pantoate → AMP + H+ + (R)-Pantothenate + Diphosphate in the cytosol. pantothenate synthase (EC 6.3.2.1), encoded by 1158509.3.428.peg. MetaNetX MNXR4088.
- ATP + (R)-Pantothenate → D-4-Phosphopantothenate + ADP + H+ in the cytosol. Pantothenate Kinase (EC 2.7.1.33), encoded by 1158509.3.2682_8.peg. Rhea 16376; KEGG R03018; MetaNetX MNXR103050.
- D-4-Phosphopantothenate + ATP + L-cysteine → N-((R)-4-Phosphopantothenoyl)-L-cysteine + AMP + H+ + Diphosphate in the cytosol. Phosphopantothenate-Cysteine Ligase (EC 6.3.2.-, 6.3.2.5), encoded by UG1_RS12530. Rhea 25159; KEGG R04230; MetaNetX MNXR103120.
- N-((R)-4-Phosphopantothenoyl)-L-cysteine + H+ → CO2 + Pantetheine 4-phosphate in the cytosol. Phosphopantothenoylcysteine Decarboxylase (EC 4.1.1.36), encoded by 1158509.3.1694.peg. Rhea 16796; KEGG R03269; MetaNetX MNXR103098.
- ATP + H+ + Pantetheine 4-phosphate → Dephospho-CoA + Diphosphate in the cytosol. Phosphopantetheine Adenylyltransferase (Ec 2.7.7.3), encoded by 1158509.3.1603_15.peg. MetaNetX MNXR4514.
- ATP + Dephospho-CoA → ADP + CoA + H+ in the cytosol. Dephospho Coenzyme A Kinase (EC 2.7.1.24), encoded by 1158509.3.2221_12.peg. Rhea 18248; KEGG R00130; MetaNetX MNXR97762.
- ATP + pantetheine ⇌ ADP + H+ + Pantetheine 4-phosphate in the cytosol. ATP:Pantothenate 4-Phosphotransferase (EC 2.7.1.33), encoded by 1158509.3.2682_8.peg. MetaNetX MNXR5843.
- D-4-Phosphopantothenate + CTP + L-cysteine → N-((R)-4-Phosphopantothenoyl)-L-cysteine + CMP + H+ + Diphosphate in the cytosol. (R)-4-Phosphopantothenate:L-Cysteine Ligase Ec:6.3.2.5, encoded by 1158509.3.1694.peg. MetaNetX MNXR4400.

Genes: UG1_RS17260, 1158509.3.2221_12.peg, 1158509.3.277.peg, 1158509.3.430.peg, 1158509.3.429.peg, 1158509.3.428.peg, 1158509.3.2682_8.peg, 1158509.3.1694.peg, UG1_RS12530, 1158509.3.1603_15.peg